SRR9222046.asm1 (Gibbons-Lab/2021_microbiome_course_data): Valine, leucine, and isoleucine metabolism
Organism: an organism or community that the file does not name
20 reactions and 16 genes.
The model file names no subsystems; reactions are grouped by the subsystem or pathway that their identifiers have in BiGG, VMH, KEGG or MetaCyc, so a group may be only a fragment of its pathway.

- (S)-3-Hydroxyisobutyryl-CoA + H2O => 3-Hydroxy-2-methylpropanoate + CoA + H+ in the cytosol. 3-hydroxyisobutyryl-CoA hydrolase (EC 3.1.2.4), no gene assigned.
- H+ + 2 Pyruvate => (S)-2-Acetolactate + CO2 in the cytosol. Acetolactate synthase (EC 2.2.1.6), encoded by k141_18_85 or k141_54_182 or k141_59_70 or k141_59_71 or (k141_18_85 and k141_59_70) or (k141_59_70 and k141_59_71).
- (R)-2,3-Dihydroxy-3-methylbutanoate + NADP+ <=> (S)-2-Acetolactate + H+ + NADPH in the cytosol. Ketol-acid reductoisomerase (2,3-dihydroxy-3-methylbutanoate) (EC 1.1.1.383, 1.1.1.86), encoded by k141_59_69.
- 2 Isobutyryl-CoA + O2 => 2 2-Methylprop-2-enoyl-CoA + 2 H2O in the cytosol. Acyl CoA dehydrogenase  isobutyryl CoA (EC 1.3.99.2), no gene assigned.
- (R)-2,3-Dihydroxy-3-methylbutanoate => 3-Methyl-2-oxobutanoate + H2O in the cytosol. Dihydroxy-acid dehydratase (2,3-dihydroxy-3-methylbutanoate) (EC 4.2.1.9), encoded by k141_30_1 or k141_59_72.
- 3-Methyl-2-oxobutanoate + Acetyl-CoA + H2O => 3-Carboxy-3-hydroxy-4-methylpentanoate + CoA + H+ in the cytosol. 2-isopropylmalate synthase (EC 2.3.3.13), encoded by k141_49_491.
- 2-Isopropylmaleate + H2O <=> 3-Carboxy-3-hydroxy-4-methylpentanoate in the cytosol. 2-isopropylmalate hydratase (EC 4.2.1.33), encoded by k141_49_493 or k141_49_494 or (k141_49_493 and k141_49_494).
- 2-Oxoglutarate + L-Valine <=> 3-Methyl-2-oxobutanoate + L-Glutamate in the cytosol. Valine transaminase (EC 2.6.1.42, 2.6.1.6), encoded by k141_49_221.
- 2-Oxoglutarate + L-Isoleucine <=> (S)-3-Methyl-2-oxopentanoate + L-Glutamate in the cytosol. Isoleucine transaminase (EC 2.6.1.42), encoded by k141_49_221.
- 2-Oxoglutarate + L-Leucine <=> 4-Methyl-2-oxopentanoate + L-Glutamate in the cytosol. Leucine transaminase (EC 2.6.1.42, 2.6.1.6, 2.6.1.67), encoded by k141_49_221.
- 2 methylbutyraldehyde + NADH <=> H+ + Isobutanol + NAD+ in the cytosol. IBHH, encoded by k141_59_79.
- 3-Carboxy-2-hydroxy-4-methylpentanoate + NAD+ => 3-Carboxy-4-methyl-2-oxopentanoate + H+ + NADH in the cytosol. 3-isopropylmalate dehydrogenase (EC 1.1.1.85), encoded by k141_49_408 or k141_49_492.
- 3-Carboxy-4-methyl-2-oxopentanoate + H+ => 4-Methyl-2-oxopentanoate + CO2 in the cytosol. 2-Oxo-4-methyl-3-carboxypentanoate decarboxylation (EC 1.1.1.85), encoded by k141_49_221 or k141_49_408 or k141_49_492 (can also be spontaneous).
- 3-Carboxy-2-hydroxy-4-methylpentanoate <=> 2-Isopropylmaleate + H2O in the cytosol. 3-isopropylmalate dehydratase (EC 4.2.1.33), encoded by k141_49_493 or k141_49_494 or (k141_49_493 and k141_49_494).
- 2-Methyl-3-oxopropanoate + CoA + NAD+ => CO2 + NADH + Propanoyl-CoA in the cytosol. Methylmalonate semialdehyde dehydrogenase (EC 1.2.1.27), encoded by k141_49_411.
- L-Threonine => 2-Oxobutanoate + Ammonium in the cytosol. L-threonine deaminase (EC 4.3.1.19), encoded by k141_54_182 or k141_58_55 or k141_59_70 or k141_59_71.
- 2-Oxobutanoate + H+ + Pyruvate => (S)-2-Aceto-2-hydroxybutanoate + CO2 in the cytosol. 2-aceto-2-hydroxybutanoate synthase (EC 2.2.1.6), encoded by k141_18_85 or k141_59_70 or k141_59_71 or (k141_18_85 and k141_59_70) or (k141_59_70 and k141_59_71).
- (S)-2-Aceto-2-hydroxybutanoate + H+ + NADPH <=> (R)-2,3-Dihydroxy-3-methylpentanoate + NADP+ in the cytosol. Ketol-acid reductoisomerase (2-Acetolactate) (EC 1.1.1.86), encoded by k141_59_69.
- (R)-2,3-Dihydroxy-3-methylpentanoate => (S)-3-Methyl-2-oxopentanoate + H2O in the cytosol. Dihydroxy-acid dehydratase (2,3-dihydroxy-3-methylpentanoate) (EC 4.2.1.9), encoded by k141_30_1 or k141_59_72.
- 2-Oxobutanoate + Hydroxy ethyl Thiamin diphosphate => (S)-2-Aceto-2-hydroxybutanoate + Thiamine diphosphate in the cytosol. Isoleucine biosynthesi step i, encoded by k141_59_71 or (k141_59_70 and k141_59_71).